aromatic biogenic amine degradation (bacteria) in an organism or community that the file does not name
Subsystem of Mada85 (Talon-Jost/SynCom), a genome-scale metabolic model of an organism or community that the file does not name. It holds 42 reactions and 15 genes.

- H2O + NADP + 2,5-Dioxopentanoate <=> 2 H+ + 2-Oxoglutarate + NADPH in the cytosol. 2,5-dioxopentanoate:NADP+ 5-oxidoreductase (EC 1.2.1.26), encoded by gnl_DSMZ_unitig_0_quiver_consensus_1029169_1030584 or gnl_DSMZ_unitig_0_quiver_consensus_1041506_1042924 or gnl_DSMZ_unitig_0_quiver_consensus_1611197_1609722 or gnl_DSMZ_unitig_0_quiver_consensus_2522823_2521333 or gnl_DSMZ_unitig_0_quiver_consensus_2972428_2973930 or gnl_DSMZ_unitig_0_quiver_consensus_3159363_3157924 or gnl_DSMZ_unitig_0_quiver_consensus_3275098_3273671.
- H2O + NAD + Acetaldehyde => 2 H+ + NADH + Acetate in the cytosol. Acetaldehyde:NAD+ oxidoreductase (EC 1.2.1.5), encoded by gnl_DSMZ_unitig_0_quiver_consensus_1029169_1030602 or gnl_DSMZ_unitig_0_quiver_consensus_1041506_1042924 or gnl_DSMZ_unitig_0_quiver_consensus_1611197_1609722 or gnl_DSMZ_unitig_0_quiver_consensus_2522847_2521372 or gnl_DSMZ_unitig_0_quiver_consensus_2972428_2973930 or gnl_DSMZ_unitig_0_quiver_consensus_3159363_3157924.
- 2 H+ + NADH + beta-Alanine <=> H2O + NAD + 3-Aminopropanal in the cytosol. 3-aminopropanal:NAD+ oxidoreductase (EC 1.2.1.19, 1.5.1.35), encoded by gnl_DSMZ_unitig_0_quiver_consensus_1029175_1030575 or gnl_DSMZ_unitig_0_quiver_consensus_1041506_1042924 or gnl_DSMZ_unitig_0_quiver_consensus_1611197_1609722 or gnl_DSMZ_unitig_0_quiver_consensus_2522847_2521372 or gnl_DSMZ_unitig_0_quiver_consensus_2972428_2973930 or gnl_DSMZ_unitig_0_quiver_consensus_3159363_3157924.
- H2O + NAD + D-Glyceraldehyde => 2 H+ + NADH + Glycerate in the cytosol. D-Glyceraldehyde:NAD+ oxidoreductase (EC 1.2.1.3, 1.1.1.70), encoded by gnl_DSMZ_unitig_0_quiver_consensus_1029169_1030584 or gnl_DSMZ_unitig_0_quiver_consensus_1041506_1042924 or gnl_DSMZ_unitig_0_quiver_consensus_1611197_1609722 or gnl_DSMZ_unitig_0_quiver_consensus_2972428_2973930 or gnl_DSMZ_unitig_0_quiver_consensus_3159363_3157924.
- H2O + NADP + 4-Aminobutanal => 2 H+ + NADPH + GABA in the cytosol. 4-Aminobutyraldehyde:NAD+ oxidoreductase (EC 1.2.1.3, 1.1.1.70), encoded by gnl_DSMZ_unitig_0_quiver_consensus_1029169_1030584 or gnl_DSMZ_unitig_0_quiver_consensus_1041506_1042924 or gnl_DSMZ_unitig_0_quiver_consensus_1611197_1609722 or gnl_DSMZ_unitig_0_quiver_consensus_2972428_2973930 or gnl_DSMZ_unitig_0_quiver_consensus_3159363_3157924.
- H2O + O2 + Tryptamine => H2O2 + NH3 + Indoleacetaldehyde in the cytosol. Tryptamine:oxygen oxidoreductase(deaminating)(flavin-containing) (EC 1.4.3.4, 1.4.3.9), encoded by gnl_DSMZ_unitig_0_quiver_consensus_1237589_1238872.
- H2O + NAD + Indoleacetaldehyde <=> 2 H+ + NADH + Indoleacetate in the cytosol. Indole-3-acetaldehyde:NAD+ oxidoreductase (EC 1.2.1.3, 1.1.1.70), encoded by gnl_DSMZ_unitig_0_quiver_consensus_1029169_1030584 or gnl_DSMZ_unitig_0_quiver_consensus_1041506_1042924 or gnl_DSMZ_unitig_0_quiver_consensus_1611197_1609722 or gnl_DSMZ_unitig_0_quiver_consensus_2972428_2973930 or gnl_DSMZ_unitig_0_quiver_consensus_3159363_3157924.
- H2O + O2 + Tyramine => H2O2 + NH3 + 4-Hydroxyphenylacetaldehyde in the cytosol. Tyramine:oxygen oxidoreductase(deaminating)(flavin-containing) (EC 1.4.3.4, 1.4.3.9), encoded by gnl_DSMZ_unitig_0_quiver_consensus_1237589_1238872.
- H2O + NAD + 4-Hydroxyphenylacetaldehyde <=> 2 H+ + NADH + 4-Hydroxyphenylacetate in the cytosol. 4-Hydroxyphenylacetaldehyde:NAD+ oxidoreductase (EC 1.2.1.29), encoded by gnl_DSMZ_unitig_0_quiver_consensus_1029175_1030575 or gnl_DSMZ_unitig_0_quiver_consensus_1041464_1042942 or gnl_DSMZ_unitig_0_quiver_consensus_1611197_1609722 or gnl_DSMZ_unitig_0_quiver_consensus_2522847_2521372 or gnl_DSMZ_unitig_0_quiver_consensus_2972428_2973930 or gnl_DSMZ_unitig_0_quiver_consensus_3159396_3157924.
- H2O + O2 + Aminoacetone => H2O2 + NH3 + 2-Oxopropanal in the cytosol. Aminoacetone:oxygen oxidoreductase(deaminating)(flavin-containing) (EC 1.4.3.4, 1.4.3.9), encoded by gnl_DSMZ_unitig_0_quiver_consensus_1237589_1238872.
- H2O + O2 + Arterenol => H2O2 + NH3 + 3,4-Dihydroxymandelaldehyde in the cytosol. 4-[(1R)-2-Amino-1-hydroxyethyl]-1,2-benzenediol:oxygen oxidoreductase(deaminating)(flavin-containing) (EC 1.4.3.4, 1.4.3.9), encoded by gnl_DSMZ_unitig_0_quiver_consensus_1237589_1238872.
- H2O + NAD + 3,4-Dihydroxymandelaldehyde <=> 2 H+ + NADH + Dihydroxymandelic acid in the cytosol. 3,4-Dihydroxymandelaldehyde:NAD+ oxidoreductase (EC 1.2.1.5), encoded by gnl_DSMZ_unitig_0_quiver_consensus_1029169_1030602 or gnl_DSMZ_unitig_0_quiver_consensus_1041506_1042924 or gnl_DSMZ_unitig_0_quiver_consensus_1611197_1609722 or gnl_DSMZ_unitig_0_quiver_consensus_2522847_2521372 or gnl_DSMZ_unitig_0_quiver_consensus_2972428_2973930 or gnl_DSMZ_unitig_0_quiver_consensus_3159363_3157924.
- H2O + NAD + 4-Aminobutanal => 2 H+ + NADH + GABA in the cytosol. 4-aminobutanal:NAD+ 1-oxidoreductase (EC 1.2.1.19, 1.5.1.35), encoded by gnl_DSMZ_unitig_0_quiver_consensus_1029175_1030575 or gnl_DSMZ_unitig_0_quiver_consensus_1041506_1042924 or gnl_DSMZ_unitig_0_quiver_consensus_1611197_1609722 or gnl_DSMZ_unitig_0_quiver_consensus_2972428_2973930 or gnl_DSMZ_unitig_0_quiver_consensus_3159363_3157924.
- H2O + O2 + Phenethylamine => H2O2 + NH3 + alpha-Tolualdehyde in the cytosol. Phenethylamine:oxygen oxidoreductase (deaminating) (EC 1.4.3.4, 1.4.3.9), encoded by gnl_DSMZ_unitig_0_quiver_consensus_1237589_1238872.
- H2O + O2 + Serotonin => H2O2 + NH3 + 5-Hydroxyindoleacetaldehyde in the cytosol. 5-Hydroxytryptamine:oxygen oxidoreductase(deaminating)(flavin-containing) (EC 1.4.3.4, 1.4.3.9), encoded by gnl_DSMZ_unitig_0_quiver_consensus_1237589_1238872.
- H2O + NAD + 5-Hydroxyindoleacetaldehyde <=> 2 H+ + NADH + 5-Hydroxyindoleacetate in the cytosol. 5-Hydroxyindoleacetaldehyde:NAD+ oxidoreductase (EC 1.2.1.3, 1.1.1.70), encoded by gnl_DSMZ_unitig_0_quiver_consensus_1029169_1030584 or gnl_DSMZ_unitig_0_quiver_consensus_1041506_1042924 or gnl_DSMZ_unitig_0_quiver_consensus_1611197_1609722 or gnl_DSMZ_unitig_0_quiver_consensus_2972428_2973930 or gnl_DSMZ_unitig_0_quiver_consensus_3159363_3157924.
- H2O + O2 + L-Adrenaline => H2O2 + Methanamine + 3,4-Dihydroxymandelaldehyde in the cytosol. 4-[(1R)-1-Hydroxy-2-(methylamino)ethyl]-1,2-benzenediol:oxygen oxidoreductase(deaminating)(flavin-containing) (EC 1.4.3.4, 1.4.3.9), encoded by gnl_DSMZ_unitig_0_quiver_consensus_1237589_1238872.
- H2O + NAD + 2-Propyn-1-al <=> 2 H+ + NADH + Propynoate in the cytosol. 2-Propyn-1-al:NAD+ oxidoreductase (EC 1.2.1.3, 1.1.1.70), encoded by gnl_DSMZ_unitig_0_quiver_consensus_1029169_1030584 or gnl_DSMZ_unitig_0_quiver_consensus_1041506_1042924 or gnl_DSMZ_unitig_0_quiver_consensus_1611197_1609722 or gnl_DSMZ_unitig_0_quiver_consensus_2972428_2973930 or gnl_DSMZ_unitig_0_quiver_consensus_3159363_3157924.
- 2 H2O + NAD + Glucurone => 3 H+ + NADH + D-Glucarate in the cytosol. D-Glucuronolactone:NAD+ oxidoreductase (EC 1.2.1.3, 1.1.1.70), encoded by gnl_DSMZ_unitig_0_quiver_consensus_1029169_1030584 or gnl_DSMZ_unitig_0_quiver_consensus_1041506_1042924 or gnl_DSMZ_unitig_0_quiver_consensus_1611197_1609722 or gnl_DSMZ_unitig_0_quiver_consensus_2972428_2973930 or gnl_DSMZ_unitig_0_quiver_consensus_3159363_3157924.
- H2O + NAD + 4-Trimethylammoniobutanal <=> 2 H+ + NADH + gamma-butyrobetaine in the cytosol. 4-Trimethylammoniobutanal:NAD+ 1-oxidoreductase (EC 1.2.1.47), encoded by gnl_DSMZ_unitig_0_quiver_consensus_1029169_1030584 or gnl_DSMZ_unitig_0_quiver_consensus_1041464_1042942 or gnl_DSMZ_unitig_0_quiver_consensus_1611203_1609761 or gnl_DSMZ_unitig_0_quiver_consensus_2522823_2521333 or gnl_DSMZ_unitig_0_quiver_consensus_2972428_2973930 or gnl_DSMZ_unitig_0_quiver_consensus_3159330_3157921 or gnl_DSMZ_unitig_0_quiver_consensus_3275098_3273671.
- H2O + NAD + 3-Oxo-2-methylpropanoate <=> 2 H+ + NADH + Methylmalonate in the cytosol. (S)-Methylmalonate semialdehyde:NAD+ oxidoreductase (EC 1.2.1.3, 1.1.1.70), encoded by gnl_DSMZ_unitig_0_quiver_consensus_1029169_1030584 or gnl_DSMZ_unitig_0_quiver_consensus_1041506_1042924 or gnl_DSMZ_unitig_0_quiver_consensus_1611197_1609722 or gnl_DSMZ_unitig_0_quiver_consensus_2972428_2973930 or gnl_DSMZ_unitig_0_quiver_consensus_3159363_3157924.
- H2O + O2 + N-Acetylputrescine => H2O2 + NH3 + N4-Acetylaminobutanal in the cytosol. N-Acetylputrescine:oxygen oxidoreductase(deaminating)(flavin-containing) (EC 1.4.3.4, 1.4.3.9), encoded by gnl_DSMZ_unitig_0_quiver_consensus_1237589_1238872.
- H2O + NAD + N4-Acetylaminobutanal <=> 2 H+ + NADH + 4-Acetamidobutanoate in the cytosol. N4-Acetylaminobutanal:NAD+ oxidoreductase (EC 1.2.1.3, 1.1.1.70), encoded by gnl_DSMZ_unitig_0_quiver_consensus_1029169_1030584 or gnl_DSMZ_unitig_0_quiver_consensus_1041506_1042924 or gnl_DSMZ_unitig_0_quiver_consensus_1611197_1609722 or gnl_DSMZ_unitig_0_quiver_consensus_2972428_2973930 or gnl_DSMZ_unitig_0_quiver_consensus_3159363_3157924.
- H2O + NAD + Imidazole acetaldehyde <=> 2 H+ + NADH + 4-Imidazoleacetate in the cytosol. Imidazole acetaldehyde:NAD+ oxidoreductase (EC 1.2.1.3, 1.1.1.70), encoded by gnl_DSMZ_unitig_0_quiver_consensus_1029169_1030584 or gnl_DSMZ_unitig_0_quiver_consensus_1041506_1042924 or gnl_DSMZ_unitig_0_quiver_consensus_1611197_1609722 or gnl_DSMZ_unitig_0_quiver_consensus_2972428_2973930 or gnl_DSMZ_unitig_0_quiver_consensus_3159363_3157924.
- H2O + O2 + Dopamine => H2O2 + NH3 + Protocatechuatealdehyde in the cytosol. 4-(2-Aminoethyl)-1,2-benzenediol:oxygen oxidoreductase(deaminating)(flavin-containing) (EC 1.4.3.4, 1.4.3.9), encoded by gnl_DSMZ_unitig_0_quiver_consensus_1237589_1238872.
- H2O + NAD + Protocatechuatealdehyde <=> 2 H+ + NADH + Homoprotocatechuate in the cytosol. 3,4-Dihydroxyphenylacetaldehyde:NAD+ oxidoreductase (EC 1.2.1.29), encoded by gnl_DSMZ_unitig_0_quiver_consensus_1029169_1030602 or gnl_DSMZ_unitig_0_quiver_consensus_1041506_1042924 or gnl_DSMZ_unitig_0_quiver_consensus_1611197_1609722 or gnl_DSMZ_unitig_0_quiver_consensus_2522847_2521372 or gnl_DSMZ_unitig_0_quiver_consensus_2972428_2973930 or gnl_DSMZ_unitig_0_quiver_consensus_3159363_3157924.
- H2O + NAD + 3alpha,7alpha-Dihydroxy-5beta-cholestan-26-al <=> 2 H+ + NADH + 3alpha,7alpha-Dihydroxy-5beta-cholestanate in the cytosol. 3alpha,7alpha-Dihydroxy-5beta-cholestan-26-al:NAD+ oxidoreductase (EC 1.2.1.3, 1.1.1.70), encoded by gnl_DSMZ_unitig_0_quiver_consensus_1029169_1030584 or gnl_DSMZ_unitig_0_quiver_consensus_1041506_1042924 or gnl_DSMZ_unitig_0_quiver_consensus_1611197_1609722 or gnl_DSMZ_unitig_0_quiver_consensus_2972428_2973930 or gnl_DSMZ_unitig_0_quiver_consensus_3159363_3157924.
- H2O + O2 + 3-Methylhistamine => H2O2 + NH3 + Methylimidazoleacetaldehyde in the cytosol. N-Methylhistamine:oxygen oxidoreductase (deaminating) (copper-containing) (EC 1.4.3.4, 1.4.3.9), encoded by gnl_DSMZ_unitig_0_quiver_consensus_1237589_1238872.
- H2O + O2 + 3-Methoxytyramine => H2O2 + NH3 + 3-Methoxy-4-hydroxyphenylacetaldehyde in the cytosol. 3-Methoxytyramine:oxygen oxidoreductase (deaminating) (copper-containing) (EC 1.4.3.4, 1.4.3.9), encoded by gnl_DSMZ_unitig_0_quiver_consensus_1237589_1238872.
- H2O + O2 + L-Normetanephrine => H2O2 + NH3 + 3-Methoxy-4-hydroxyphenylglycolaldehyde in the cytosol. L-Normetanephrine:oxygen oxidoreductase (deaminating) (copper-containing) (EC 1.4.3.4, 1.4.3.9), encoded by gnl_DSMZ_unitig_0_quiver_consensus_1237589_1238872.
- H2O + NAD + 3-Methoxy-4-hydroxyphenylglycolaldehyde <=> 2 H+ + NADH + Vanillylmandelic acid in the cytosol. 3-Methoxy-4-hydroxyphenylglycolaldehyde:NAD+ oxidoreductase (EC 1.2.1.5), encoded by gnl_DSMZ_unitig_0_quiver_consensus_1029169_1030602 or gnl_DSMZ_unitig_0_quiver_consensus_1041506_1042924 or gnl_DSMZ_unitig_0_quiver_consensus_1611197_1609722 or gnl_DSMZ_unitig_0_quiver_consensus_2522847_2521372 or gnl_DSMZ_unitig_0_quiver_consensus_2972428_2973930 or gnl_DSMZ_unitig_0_quiver_consensus_3159363_3157924.
- H2O + O2 + L-Metanephrine => H2O2 + Methanamine + 3-Methoxy-4-hydroxyphenylglycolaldehyde in the cytosol. L-Metanephrine:oxygen oxidoreductase (deaminating) (flavin-containing) (EC 1.4.3.4, 1.4.3.9), encoded by gnl_DSMZ_unitig_0_quiver_consensus_1237589_1238872.
- O2 + 3-Hydroxykynurenamine => H2O2 + NH3 + Quinoline-4,8-diol in the cytosol. 3-Hydroxykynurenamine:oxygen oxidoreductase(deaminating)(flavin-containing) (EC 1.4.3.4, 1.4.3.9), encoded by gnl_DSMZ_unitig_0_quiver_consensus_1237589_1238872.
- O2 + 5-Hydroxykynurenamine => H2O2 + NH3 + Quinoline-4,6-diol in the cytosol. 5-Hydroxykynurenamine:oxygen oxidoreductase(deaminating)(flavin-containing) (EC 1.4.3.4, 1.4.3.9), encoded by gnl_DSMZ_unitig_0_quiver_consensus_1237589_1238872.
- H2O + NAD + 2-Chloroethanal <=> 2 H+ + NADH + Chloroacetic acid in the cytosol. Chloroacetaldehyde:NAD+ oxidoreductase (EC 1.2.1.3, 1.1.1.70), encoded by gnl_DSMZ_unitig_0_quiver_consensus_1029169_1030584 or gnl_DSMZ_unitig_0_quiver_consensus_1041506_1042924 or gnl_DSMZ_unitig_0_quiver_consensus_1611197_1609722 or gnl_DSMZ_unitig_0_quiver_consensus_2972428_2973930 or gnl_DSMZ_unitig_0_quiver_consensus_3159363_3157924.
- H2O + NAD + Perillaldehyde <=> 2 H+ + NADH + Perillic acid in the cytosol. Aldehyde:NAD+ oxidoreductase (EC 1.2.1.3, 1.1.1.70), encoded by gnl_DSMZ_unitig_0_quiver_consensus_1029169_1030584 or gnl_DSMZ_unitig_0_quiver_consensus_1041506_1042924 or gnl_DSMZ_unitig_0_quiver_consensus_1611197_1609722 or gnl_DSMZ_unitig_0_quiver_consensus_2972428_2973930 or gnl_DSMZ_unitig_0_quiver_consensus_3159363_3157924.
- H2O + NAD + octanal <=> 2 H+ + NADH + octanoate in the cytosol. 1-octanal dehydrogenase (NAD+) (EC 1.2.1.3, 1.1.1.70), encoded by gnl_DSMZ_unitig_0_quiver_consensus_1029169_1030584 or gnl_DSMZ_unitig_0_quiver_consensus_1041506_1042924 or gnl_DSMZ_unitig_0_quiver_consensus_1611197_1609722 or gnl_DSMZ_unitig_0_quiver_consensus_2972428_2973930 or gnl_DSMZ_unitig_0_quiver_consensus_3159363_3157924.
- H2O + NAD + 1-Octanal <=> 2 H+ + NADH + octanoate in the cytosol. fatty aldehyde dehydrogenase (EC 1.2.1.3, 1.1.1.70), encoded by gnl_DSMZ_unitig_0_quiver_consensus_1029169_1030584 or gnl_DSMZ_unitig_0_quiver_consensus_1041506_1042924 or gnl_DSMZ_unitig_0_quiver_consensus_1611197_1609722 or gnl_DSMZ_unitig_0_quiver_consensus_2972428_2973930 or gnl_DSMZ_unitig_0_quiver_consensus_3159363_3157924.
- H2O + O2 + Didemethylcitalopram => H2O2 + NH3 + Citalopram aldehyde in the cytosol. didemethylcitalopram:oxygen oxidoreductase(deaminating)(flavin-containing) (EC 1.4.3.4, 1.4.3.9), encoded by gnl_DSMZ_unitig_0_quiver_consensus_1237589_1238872.
- H2O + O2 + Citalopram => H2O2 + Citalopram aldehyde + (CH3)2NH in the cytosol. Citalopram:oxygen oxidoreductase(deaminating)(flavin-containing) (EC 1.4.3.4, 1.4.3.9), encoded by gnl_DSMZ_unitig_0_quiver_consensus_1237589_1238872.
- H2O + O2 + Demethylcitalopram => H2O2 + Methanamine + Citalopram aldehyde in the cytosol. Demethylcitalopram:oxygen oxidoreductase(deaminating)(flavin-containing) (EC 1.4.3.4, 1.4.3.9), encoded by gnl_DSMZ_unitig_0_quiver_consensus_1237589_1238872.
- H2O + NAD + 3-Butyn-1-al <=> 2 H+ + NADH + 3-Butynoate in the cytosol. 3-Butyn-1-al:NAD+ oxidoreductase (EC 1.2.1.3, 1.1.1.70), encoded by gnl_DSMZ_unitig_0_quiver_consensus_1029169_1030584 or gnl_DSMZ_unitig_0_quiver_consensus_1041506_1042924 or gnl_DSMZ_unitig_0_quiver_consensus_1611197_1609722 or gnl_DSMZ_unitig_0_quiver_consensus_2972428_2973930 or gnl_DSMZ_unitig_0_quiver_consensus_3159363_3157924.

Genes: gnl_DSMZ_unitig_0_quiver_consensus_1029169_1030584, gnl_DSMZ_unitig_0_quiver_consensus_1041506_1042924, gnl_DSMZ_unitig_0_quiver_consensus_1611197_1609722, gnl_DSMZ_unitig_0_quiver_consensus_2522823_2521333, gnl_DSMZ_unitig_0_quiver_consensus_2972428_2973930, gnl_DSMZ_unitig_0_quiver_consensus_3159363_3157924, gnl_DSMZ_unitig_0_quiver_consensus_3275098_3273671, gnl_DSMZ_unitig_0_quiver_consensus_1029169_1030602, gnl_DSMZ_unitig_0_quiver_consensus_2522847_2521372, gnl_DSMZ_unitig_0_quiver_consensus_1029175_1030575, gnl_DSMZ_unitig_0_quiver_consensus_1237589_1238872, gnl_DSMZ_unitig_0_quiver_consensus_1041464_1042942, gnl_DSMZ_unitig_0_quiver_consensus_3159396_3157924, gnl_DSMZ_unitig_0_quiver_consensus_1611203_1609761, gnl_DSMZ_unitig_0_quiver_consensus_3159330_3157921